One subsystem of Path2Models BMID000000142108, a genome-scale metabolic model of Bacteroides xylanisolvens XB1A: 30 reactions and 44 genes.
The model assigns no subsystems; reactions are grouped by the KEGG pathway of their KEGG reaction, so a group may be only a fragment of its pathway. Arrows are two-way because the pipeline did not curate directions.

- alpha-D-mannose 1-phosphate(2-) <=> D-mannopyranose 6-phosphate(2-) in the intracellular. D-mannose 6-phosphate 1,6-phosphomutase (EC 5.4.2.8), encoded by BXY_30710.
- H(+) + D-mannopyranose 6-phosphate(2-) + ADP <=> D-mannopyranose + ATP in the intracellular. ATP:D-mannose 6-phosphotransferase (EC 2.7.1.1, 2.7.1.7), encoded by BXY_18040.
- 2 H(+) + D-mannopyranose 6-phosphate(2-) + Protein histidine <=> D-mannopyranose + Protein N(pi)-phospho-L-histidine in the intracellular. Protein-N(pai)-phosphohistidine:sugar N(pai)-phosphotransferase (EC 2.7.1.69), encoded by BXY_18040.
- beta-D-fructofuranose 6-phosphate(2-) <=> D-mannopyranose 6-phosphate(2-) in the intracellular. D-mannose-6-phosphate aldose-ketose-isomerase (EC 5.3.1.8), encoded by BXY_15760.
- H(+) + GDP-4-dehydro-6-deoxy-alpha-D-mannose(2-) + NADPH <=> GDP-beta-L-fucose(2-) + NADP(+) in the intracellular. GDP-L-fucose:NADP+ 4-oxidoreductase (3,5-epimerizing) (EC 1.1.1.271), encoded by BXY_08950.
- H(+) + UDP-N-acetyl-3-O-(1-carboxylatovinyl)-alpha-D-glucosamine + NADPH <=> NADP(+) + UDP-N-acetyl-alpha-D-muramate in the intracellular. UDP-N-acetylmuramate:NADP+ oxidoreductase (EC 1.1.1.158), encoded by BXY_43400.
- H(+) + NADH(2-) + UDP-N-acetyl-3-O-(1-carboxylatovinyl)-alpha-D-glucosamine <=> UDP-N-acetyl-alpha-D-muramate + NAD(+) in the intracellular. UDP-N-acetylmuramate:NADP+ oxidoreductase (EC 1.1.1.158), encoded by BXY_43400.
- H2O + UDP-D-glucose(2-) + 2 NAD(+) <=> 3 H(+) + 2 NADH(2-) + UDP-alpha-D-glucuronate(3-) in the intracellular. UDP-glucose:NAD+ 6-oxidoreductase (EC 1.1.1.22), encoded by BXY_03150 or BXY_05490 or BXY_15950.
- UDP-alpha-D-galacturonate <=> UDP-alpha-D-glucuronate(3-) in the intracellular. UDP-glucuronate 4-epimerase (EC 5.1.3.6), encoded by BXY_03140.
- H2O + GDP-4-dehydro-6-deoxy-alpha-D-mannose(2-) <=> GDP-alpha-D-mannose in the intracellular. GDP-mannose 4,6-hydro-lyase (GDP-4-dehydro-6-deoxy-D-mannose-forming) (EC 4.2.1.47), encoded by BXY_03170.
- UDP-D-glucose(2-) <=> UDP-alpha-D-galactose in the intracellular. UDP-glucose 4-epimerase (EC 5.1.3.2), encoded by BXY_01940.
- H(+) + alpha-D-galactose 1-phosphate(2-) + ADP <=> ATP + D-galactopyranose in the intracellular. ATP:D-galactose 1-phosphotransferase (EC 2.7.1.6), encoded by BXY_15730.
- H2O + UDP-N-acetyl-alpha-D-glucosamine(2-) <=> H(+) + UDP + N-acetyl-alpha-D-mannosamine in the intracellular. UDP-N-acetyl-D-glucosamine 2-epimerase (EC 3.2.1.-, 3.2.1.183, 5.1.3.14), encoded by BXY_07850 or BXY_43130.
- N-acetyl-alpha-D-mannosamine <=> N-acetyl-D-glucosamine in the intracellular. D-Mannitol:NAD+ 2-oxidoreductase (EC 5.-.-.-, 5.1.3.8), encoded by BXY_03750 or BXY_42550.
- N,N'-diacetylchitobiose + H2O <=> 2 N-acetyl-D-glucosamine in the intracellular. chitobiose N-acetylglucosaminohydrolase (EC 3.2.1.52), encoded by BXY_00700 or BXY_09310 or BXY_09320 or BXY_13050 or BXY_17860 or BXY_23130 or BXY_34510 or BXY_46370.
- pyruvate + N-acetyl-alpha-D-mannosamine <=> N-acetylneuraminate in the intracellular. D-Mannitol:NAD+ 2-oxidoreductase (EC 4.1.3.3), encoded by BXY_03740 or BXY_44760.
- H2O + N-acetyl-D-glucosamine 6-phosphate <=> acetate + 2-ammonio-2-deoxy-D-glucopyranose 6-phosphate(1-) in the intracellular. N-Acetyl-D-glucosamine-6-phosphate amidohydrolase (EC 3.5.1.25), encoded by BXY_02310 or BXY_02320 or BXY_28980.
- L-glutamine zwitterion + beta-D-fructofuranose 6-phosphate(2-) <=> 2-ammonio-2-deoxy-D-glucopyranose 6-phosphate(1-) + L-glutamate in the intracellular. L-glutamine:D-fructose-6-phosphate isomerase (deaminating) (EC 2.6.1.16), encoded by BXY_01180 or BXY_28970 or BXY_32060 or BXY_42500.
- H2O + 2-ammonio-2-deoxy-D-glucopyranose 6-phosphate(1-) <=> NH4(+) + beta-D-fructofuranose 6-phosphate(2-) in the intracellular. D-glucosamine-6-phosphate aminohydrolase (ketol isomerizing) (EC 3.5.99.6), encoded by BXY_28970 or BXY_32060 or BXY_42500 or BXY_01180.
- beta-D-fructofuranose 6-phosphate(2-) <=> alpha-D-glucose 6-phosphate(2-) in the intracellular. alpha-D-Glucose 6-phosphate ketol-isomerase (EC 5.3.1.9), encoded by BXY_11650.
- H(+) + alpha-D-glucose 6-phosphate(2-) + ADP <=> ATP + alpha-D-glucose in the intracellular. ATP:alpha-D-glucose 6-phosphotransferase (EC 2.7.1.1, 2.7.1.2), encoded by BXY_17300 or BXY_26120 or BXY_37610 or BXY_18040.
- an oligophosphate + alpha-D-glucose <=> an oligophosphate + alpha-D-glucose 6-phosphate(2-) in the intracellular. Polyphosphate:D-glucose 6-phosphotransferase (EC 2.7.1.63), encoded by BXY_17300 or BXY_18040 or BXY_26120 or BXY_37610.
- H(+) + ADP + beta-D-fructofuranose 6-phosphate(2-) <=> beta-D-fructofuranose + ATP in the intracellular. ATP:D-fructose 6-phosphotransferase (EC 2.7.1.1, 2.7.1.4), encoded by BXY_18040 or BXY_14300 or BXY_25440.
- H(+) + 2-ammonio-2-deoxy-D-glucopyranose 6-phosphate(1-) + ADP <=> ATP + 2-ammonio-2-deoxy-D-glucopyranose in the intracellular. ATP:D-glucosamine 6-phosphotransferase (EC 2.7.1.1, 2.7.1.59, 2.7.1.8), encoded by BXY_18040.
- H(+) + CoA + N-acetyl-D-glucosamine 6-phosphate <=> acetyl-CoA(4-) + 2-ammonio-2-deoxy-D-glucopyranose 6-phosphate(1-) in the intracellular. acetyl-CoA:D-glucosamine-6-phosphate N-acetyltransferase (EC 2.3.1.4), encoded by BXY_02310 or BXY_02320 or BXY_28980.
- UDP-N-acetyl-alpha-D-glucosamine(2-) <=> UDP-N-acetyl-alpha-D-mannosamine in the intracellular. UDP-N-acetyl-D-glucosamine 2-epimerase (EC 5.1.3.14), encoded by BXY_07850 or BXY_43130.
- UDP-N-acetyl-alpha-D-glucosamine(2-) + phosphoenolpyruvate <=> UDP-N-acetyl-3-O-(1-carboxylatovinyl)-alpha-D-glucosamine + phosphate in the intracellular. Phosphoenolpyruvate:UDP-N-acetyl-D-glucosamine 1-carboxyvinyl-transferase (EC 2.5.1.7), encoded by BXY_13480.
- (R)-lactate + N-acetyl-D-glucosamine 6-phosphate <=> N-acetyl-beta-muramate 6-phosphate + H2O in the intracellular. N-acetylmuramate 6-phosphate hydro-lyase (N-acetyl-D-glucosamine 6-phosphate forming) (EC 4.2.1.126), encoded by BXY_29390.
- H2O + 1,4-beta-D-Xylan <=> D-xylose + 1,4-beta-D-Xylan in the intracellular. D-xylose xylohydrolase (EC 3.2.1.37), encoded by BXY_29200 or BXY_29240.
- H2O + Arabinan <=> L-arabinopyranose + Arabinan in the intracellular. alpha-L-arabinan arabinofuranohydrolase (EC 3.2.1.55), encoded by BXY_15570 or BXY_29200 or BXY_29240.

Genes: BXY_11650, BXY_17300, BXY_26120, BXY_37610, BXY_18040, BXY_03150, BXY_05490, BXY_15950, BXY_14300, BXY_25440, BXY_15760, BXY_30710, BXY_08950, BXY_03170, BXY_01940, BXY_15730, BXY_01180, BXY_28970, BXY_32060, BXY_42500, BXY_29200, BXY_29240, BXY_03140, BXY_07850, BXY_43130, BXY_02310, BXY_02320, BXY_28980, BXY_13480, BXY_43400, BXY_29390, BXY_03750, BXY_42550, BXY_00700, BXY_09310, BXY_09320, BXY_13050, BXY_17860, BXY_23130, BXY_34510, BXY_46370, BXY_03740, BXY_44760, BXY_15570

Subsystem: Amino sugar and nucleotide sugar metabolism